Phosphatidylcholine Biosynthesis PC(22:1(13Z)/18:3(6Z,9Z,12Z)) (SMP0131177, PW132845)

Organism: Mus musculus
Category: Metabolite Pathway / Metabolic
Propagated by homology from PW015704

Reactions among these elements
1. Ethanolamine + Adenosine triphosphate => O-Phosphoethanolamine + Adenosine diphosphate + Hydrogen Ion; enzyme: Choline/ethanolamine kinase (Chka)
2. Cytidine triphosphate + O-Phosphoethanolamine => Pyrophosphate + CDP-ethanolamine; enzyme: Ethanolamine-phosphate cytidylyltransferase (Pcyt2)
3. CDP-ethanolamine + DG(22:1(13Z)/18:3(6Z,9Z,12Z)/0:0) => Cytidine monophosphate + PE(22:1(13Z)/18:3(6Z,9Z,12Z)); enzyme: Choline/ethanolaminephosphotransferase
4. S-Adenosylmethionine + PE(22:1(13Z)/18:3(6Z,9Z,12Z)) => S-Adenosylhomocysteine + PE-NMe(22:1(13Z)/18:3(6Z,9Z,12Z)); enzyme: Phosphatidylethanolamine N-methyltransferase
5. PE-NMe(22:1(13Z)/18:3(6Z,9Z,12Z)) + S-Adenosylmethionine => PE-NMe2(22:1(13Z)/18:3(6Z,9Z,12Z)) + S-Adenosylhomocysteine; enzyme: Phosphatidylethanolamine N-methyltransferase
6. S-Adenosylmethionine + PE-NMe2(22:1(13Z)/18:3(6Z,9Z,12Z)) => S-Adenosylhomocysteine + PC(22:1(13Z)/18:3(6Z,9Z,12Z)); enzyme: Phosphatidylethanolamine N-methyltransferase
7. Choline + Adenosine triphosphate => Phosphorylcholine + Adenosine diphosphate; enzyme: Choline/ethanolamine kinase (Chka)
8. Phosphorylcholine + Cytidine triphosphate + Hydrogen Ion => CDP-Choline + Pyrophosphate; enzyme: Choline-phosphate cytidylyltransferase (Pcyt1a)
9. CDP-Choline + DG(22:1(13Z)/18:3(6Z,9Z,12Z)/0:0) => Cytidine monophosphate + Hydrogen Ion + PC(22:1(13Z)/18:3(6Z,9Z,12Z)); enzyme: Choline/ethanolaminephosphotransferase
10. PS(22:1(13Z)/18:3(6Z,9Z,12Z)) => PE(22:1(13Z)/18:3(6Z,9Z,12Z)) + Carbon dioxide; enzyme: Phosphatidylserine decarboxylase

Proteins
Ethanolamine-phosphate cytidylyltransferase (Pcyt2, Q922E4); Phosphatidylethanolamine N-methyltransferase (Pemt, Q61907); Phosphatidylethanolamine N-methyltransferase (Pemt, Q8R0I1); Choline-phosphate cytidylyltransferase; Choline/ethanolamine kinase; Choline/EthanolaminePhosphoTransferase

Genes in the diagram
Chka, Cept1

Metabolites
Adenosine diphosphate; Adenosine triphosphate; Carbon dioxide; CDP-Choline; CDP-ethanolamine; Choline; Cytidine monophosphate; Cytidine triphosphate; DG(22:1(13Z)/18:3(6Z,9Z,12Z)/0:0); Ethanolamine; Hydrogen Ion; O-Phosphoethanolamine; PC(22:1(13Z)/18:3(6Z,9Z,12Z)); PE(22:1(13Z)/18:3(6Z,9Z,12Z)); PE-NMe(22:1(13Z)/18:3(6Z,9Z,12Z)); PE-NMe2(22:1(13Z)/18:3(6Z,9Z,12Z)); Phosphorylcholine; PS(22:1(13Z)/18:3(6Z,9Z,12Z)); Pyrophosphate; S-Adenosylhomocysteine; S-Adenosylmethionine

Description
Phosphatidylcholines (PC) are a class of phospholipids that incorporate a phosphocholine headgroup into a diacylglycerol backbone. They are the most abundant phospholipid in eukaryotic cell membranes and has both structural and signalling roles. In eukaryotes, there exist two phosphatidylcholine biosynthesis pathways: the Kennedy pathway and the methylation pathway. The Kennedy pathway begins with the direct phosphorylation of free choline into phosphocholine followed by conversion into CDP-choline and subsequently phosphatidylcholine. It is the major synthesis route in animals. The methylation pathway involves the 3 successive methylations of phosphatidylethanolamine to form phosphatidylcholine. The first reaction of the Kennedy pathway involves the cytosol-localized enzyme choline/ethanolamine kinase catalyzing the conversion of choline into phosphocholine. Second, choline-phosphate cytidylyltransferase, localized to the endoplasmic reticulum membrane, catalyzes the conversion of phosphocholine to CDP-choline. Last, choline/ethanolaminephosphotransferase catalyzes phosphatidylcholine biosynthesis from CDP-choline. It requires either magnesium or manganese ions as cofactors. A parallel Kennedy pathway forms phosphatidylethanolamine from ethanolamine - the only difference being a different enzyme, ethanolamine-phosphate cytidylyltransferase, catalyzing the second step. Phosphatidylethanolamine is also synthesized from phosphatidylserine in the mitochondrial membrane by phosphatidylserine decarboxylase. Phosphatidylethanolamine funnels into the methylation pathway in which phosphatidylethanolamine N-methyltransferase (PEMT) then catalyzes three sequential N-methylation steps to convert phosphatidylethanolamine to phosphatidylcholine. PEMT uses S-adenosyl-L-methionine as a methyl donor.

References
PMID 8307580, PMID 7918629, PMID 9148929, PMID 15489334, PMID 21183079, PMID 9714798, PMID 10706593, PMID 19468303